# Nucleotide excision repair - Alteromonas mediterranea MED64
KEGG pathway amag03420
Organism: Alteromonas mediterranea MED64 (Prokaryotes > Bacteria > other Gammaproteobacteria > Alteromonas)
Projected from a reference pathway through KEGG orthologs, so not all of it need apply to this organism.
Class: Genetic Information Processing > Replication and repair

[Genes]
I533_07935: transcription-repair coupling factor [K03723; EC 5.6.2.4]
I533_01005: excinuclease ABC subunit A [K03701]
I533_14545: excinuclease ABC subunit A [K03701]
I533_06175: excinuclease ABC subunit B [K03702]
I533_10200: excinuclease ABC subunit C [K03703]
I533_00900: DNA helicase II [K03657; EC 5.6.2.4]
I533_00070: DNA polymerase I [K02335; EC 2.7.7.7]
I533_09360: NAD-dependent DNA ligase [K01972; EC 6.5.1.2]
